A KEGG organism pathway
Organism: Alteromonas macleodii Balearic Sea AD45 (Prokaryotes > Bacteria > other Gammaproteobacteria > Alteromonas)
Derived from the reference map by orthology, which does not show that the pathway is active here.

Reaction sequence 1:
1) GTP => 2,5-Diamino-6-(5-phospho-D-ribosylamino)pyrimidin-4(3H)-one. GTP + 4 H2O <=> Formate + 2,5-Diamino-6-(5-phospho-D-ribosylamino)pyrimidin-4(3H)-one + 2 Orthophosphate (R00425, EC 3.5.4.25). Catalysed by GTP cyclohydrolase II: AMBAS45_00715; 3,4-dihydroxy 2-butanone 4-phosphate synthase / GTP cyclohydrolase II: AMBAS45_12955.
2) 2,5-Diamino-6-(5-phospho-D-ribosylamino)pyrimidin-4(3H)-one => 5-Amino-6-(5'-phosphoribosylamino)uracil. 2,5-Diamino-6-(5-phospho-D-ribosylamino)pyrimidin-4(3H)-one + H2O <=> 5-Amino-6-(5'-phosphoribosylamino)uracil + Ammonia (R03459, EC 3.5.4.26). Catalysed by diaminohydroxyphosphoribosylaminopyrimidine deaminase / 5-amino-6-(5-phosphoribosylamino)uracil reductase: AMBAS45_12965.
3) 5-Amino-6-(5'-phosphoribosylamino)uracil => 5-Amino-6-(5'-phospho-D-ribitylamino)uracil. 5-Amino-6-(5'-phospho-D-ribitylamino)uracil + NADP+ <=> 5-Amino-6-(5'-phosphoribosylamino)uracil + NADPH + H+ (R03458, EC 1.1.1.193). Catalysed by diaminohydroxyphosphoribosylaminopyrimidine deaminase / 5-amino-6-(5-phosphoribosylamino)uracil reductase: AMBAS45_12965.
4) 5-Amino-6-(5'-phospho-D-ribitylamino)uracil => 5-Amino-6-(1-D-ribitylamino)uracil. 5-Amino-6-(5'-phospho-D-ribitylamino)uracil + H2O <=> 5-Amino-6-(1-D-ribitylamino)uracil + Orthophosphate (R07280, EC 3.1.3.104). Catalysed by FMN hydrolase / 5-amino-6-(5-phospho-D-ribitylamino)uracil phosphatase: AMBAS45_00775.
5) New starting compound: D-Ribulose 5-phosphate => L-3,4-Dihydroxybutan-2-one 4-phosphate. D-Ribulose 5-phosphate <=> L-3,4-Dihydroxybutan-2-one 4-phosphate + Formate (R07281, EC 4.1.99.12). Catalysed by 3,4-dihydroxy 2-butanone 4-phosphate synthase / GTP cyclohydrolase II: AMBAS45_12955.
6) 5-Amino-6-(1-D-ribitylamino)uracil + L-3,4-Dihydroxybutan-2-one 4-phosphate => 6,7-Dimethyl-8-(D-ribityl)lumazine. 5-Amino-6-(1-D-ribitylamino)uracil + L-3,4-Dihydroxybutan-2-one 4-phosphate <=> 6,7-Dimethyl-8-(D-ribityl)lumazine + 2 H2O + Orthophosphate (R04457, EC 2.5.1.78). Catalysed by 6,7-dimethyl-8-ribityllumazine synthase: ribH (AMBAS45_12950).
7) 6,7-Dimethyl-8-(D-ribityl)lumazine => Riboflavin. 2 6,7-Dimethyl-8-(D-ribityl)lumazine <=> Riboflavin + 5-Amino-6-(1-D-ribitylamino)uracil (R00066, EC 2.5.1.9). Catalysed by riboflavin synthase: AMBAS45_12960.
8) Riboflavin => FMN. ATP + Riboflavin <=> ADP + FMN (R00549, EC 2.7.1.26). Catalysed by riboflavin kinase / FMN adenylyltransferase: AMBAS45_13180.
9) FMN => FAD. ATP + FMN <=> Diphosphate + FAD (R00161, EC 2.7.7.2). Catalysed by riboflavin kinase / FMN adenylyltransferase: AMBAS45_13180.

Further reactions:
FMN => Riboflavin. FMN + H2O <=> Riboflavin + Orthophosphate (R00548, EC 3.1.3.102). Catalysed by FMN hydrolase / 5-amino-6-(5-phospho-D-ribitylamino)uracil phosphatase: AMBAS45_00775.
Riboflavin => Reduced riboflavin. Reduced riboflavin + NADP+ <=> Riboflavin + NADPH + H+ (R05707, EC 1.5.1.41). Catalysed by NAD(P)H-flavin reductase: fre (AMBAS45_17345).
FMN => Reduced FMN. Reduced FMN + NAD+ <=> FMN + NADH + H+ (R05705, EC 1.5.1.41). Catalysed by NAD(P)H-flavin reductase: fre.
Dimethylallyl phosphate + Reduced FMN => Prenylated FMNH2. Dimethylallyl phosphate + Reduced FMN <=> Prenylated FMNH2 + Orthophosphate (R11225, EC 2.5.1.129). Catalysed by flavin prenyltransferase: AMBAS45_00825.
Riboflavin => Reduced riboflavin. Reduced riboflavin + NAD+ <=> Riboflavin + NADH + H+ (R09750, EC 1.5.1.41). Catalysed by NAD(P)H-flavin reductase: fre.
Dimethylallyl diphosphate => Dimethylallyl phosphate. Dimethylallyl diphosphate + H2O <=> Dimethylallyl phosphate + Orthophosphate (R12896, EC 3.6.1.-). Catalysed by ADP-ribose diphosphatase: AMBAS45_02910.

This pathway is Riboflavin metabolism - Alteromonas macleodii Balearic Sea AD45.
KEGG pathway amb00740
Class: Metabolism > Metabolism of cofactors and vitamins

Modules complete in this genome:
Riboflavin biosynthesis, plants and bacteria, GTP => riboflavin/FMN/FAD (M00125)
